One subsystem of AGORA2 Aggregatibacter segnis ATCC 33393, a genome-scale metabolic model of Aggregatibacter segnis ATCC 33393, version 2.01: 5 reactions and 3 genes.

1. hydroxymethylpyrimidine kinase (ATP), EC 2.7.1.49
   4-Amino-5-hydroxymethyl-2-methylpyrimidine + ATP => 4-Amino-2-methyl-5-phosphomethylpyrimidine + ADP + proton  (cytosol)
   Genes: thiD [DQN58_RS08675]
   MetaNetX MNXR2985

2. phosphomethylpyrimidine kinase, EC 2.7.4.7
   4-Amino-2-methyl-5-phosphomethylpyrimidine + ATP => 2-Methyl-4-amino-5-hydroxymethylpyrimidine diphosphate + ADP  (cytosol)
   Genes: thiD [DQN58_RS08675]
   MetaNetX MNXR69768

3. thiamine-phosphate diphosphorylase, EC 2.5.1.3
   2-Methyl-4-amino-5-hydroxymethylpyrimidine diphosphate + 4-Methyl-5-(2-phosphoethyl)-thiazole + proton => Diphosphate + Thiamin monophosphate  (cytosol)
   Genes: thiE [DQN58_RS01470]
   MetaNetX MNXR55960

4. thiamine-phosphate kinase, EC 2.7.4.16
   ATP + Thiamin monophosphate => ADP + Thiamine diphosphate  (cytosol)
   Genes: thiL [DQN58_RS07680]

5. Thiamin Pyrophosphokinase (Ec 2.7.6.2)
   ATP + Thiamin => AMP + proton + Thiamine diphosphate  (cytosol)
   KEGG R00619; MetaNetX MNXR104886

Genes: thiD, thiL, thiE

Subsystem: Thiamine metabolism